Inositol phosphate metabolism - Streptococcus thermophilus ASCC 1275
KEGG pathway sthe00562
Organism: Streptococcus thermophilus ASCC 1275 (Prokaryotes > Bacteria > Bacilli > Streptococcus)
Derived from the reference map by orthology, which does not show that the pathway is active here.
Only part of this genome's gene assignments is listed here.
Class: Metabolism > Carbohydrate metabolism

Reactions
- 1D-myo-Inositol 3-phosphate => myo-Inositol. 1D-myo-Inositol 3-phosphate + H2O <=> myo-Inositol + Orthophosphate (R01187, EC 3.1.3.25). Catalysed by myo-inositol-1(or 4)-monophosphatase: T303_06020.
- Inositol 1-phosphate => myo-Inositol. Inositol 1-phosphate + H2O <=> myo-Inositol + Orthophosphate (R01185, EC 3.1.3.25). Catalysed by myo-inositol-1(or 4)-monophosphatase: T303_06020.
- Glycerone phosphate => D-Glyceraldehyde 3-phosphate. D-Glyceraldehyde 3-phosphate <=> Glycerone phosphate (R01015, EC 5.3.1.1). Catalysed by triosephosphate isomerase (TIM): T303_03545.
- myo-Inositol 4-phosphate => myo-Inositol. myo-Inositol 4-phosphate + H2O <=> myo-Inositol + Orthophosphate (R01186, EC 3.1.3.25). Catalysed by myo-inositol-1(or 4)-monophosphatase: T303_06020.
